One subsystem of NT5048 (franciscozorrilla/melanie_screen_GEMs), a genome-scale metabolic model of an organism or community that the file does not name: 185 reactions and 81 genes (part 1 of 2).
The model file names no subsystems; reactions are grouped by the subsystem or pathway that their identifiers have in BiGG, VMH, KEGG or MetaCyc, so a group may be only a fragment of its pathway.

reaction | equation | compartment | EC | gene rule | PMID
1,2 diacylglycerol transport via flipping (periplasm to cytoplasm, n-C12:0) | 1,2-Diacyl-sn-glycerol (didodecanoyl, n-C12:0) [periplasm] => 1,2-Diacyl-sn-glycerol (didodecanoyl, n-C12:0) [cytosol] | several | - | - | -
1,2 diacylglycerol transport via flipping (periplasm to cytoplasm, n-C14:0) | 1,2-Diacyl-sn-glycerol (ditetradecanoyl, n-C14:0) [periplasm] => 1,2-Diacyl-sn-glycerol (ditetradecanoyl, n-C14:0) [cytosol] | several | - | - | -
1,2 diacylglycerol transport via flipping (periplasm to cytoplasm, n-C14:1) | 1,2-Diacyl-sn-glycerol (ditetradec-7-enoyl, n-C14:1) [periplasm] => 1,2-Diacyl-sn-glycerol (ditetradec-7-enoyl, n-C14:1) [cytosol] | several | - | - | -
1,2 diacylglycerol transport via flipping (periplasm to cytoplasm, n-C16:0) | 1,2-Diacyl-sn-glycerol (dihexadecanoyl, n-C16:0) [periplasm] => 1,2-Diacyl-sn-glycerol (dihexadecanoyl, n-C16:0) [cytosol] | several | - | - | -
1,2 diacylglycerol transport via flipping (periplasm to cytoplasm, n-C16:1) | 1,2-Diacyl-sn-glycerol (dihexadec-9-enoyl, n-C16:1) [periplasm] => 1,2-Diacyl-sn-glycerol (dihexadec-9-enoyl, n-C16:1) [cytosol] | several | - | - | -
1,2 diacylglycerol transport via flipping (periplasm to cytoplasm, n-C18:0) | 1,2-Diacyl-sn-glycerol (dioctadecanoyl, n-C18:0) [periplasm] => 1,2-Diacyl-sn-glycerol (dioctadecanoyl, n-C18:0) [cytosol] | several | - | - | -
1,2 diacylglycerol transport via flipping (periplasm to cytoplasm, n-C18:1) | 1,2-Diacyl-sn-glycerol (dioctadec-11-enoyl, n-C18:1) [periplasm] => 1,2-Diacyl-sn-glycerol (dioctadec-11-enoyl, n-C18:1) [cytosol] | several | - | - | -
(R)-Propane-1,2-diol facilitated transport (periplasm) | (R)-Propane-1,2-diol [periplasm] <=> (R)-Propane-1,2-diol [cytosol] | several | - | - | -
2-Acyl-sn-glycero-3-phosphatidate (n-C16:0) transporter via facilitated diffusion (periplasm) | 2-hexadecanoyl-sn-glycerol 3-phosphate [periplasm] => 2-hexadecanoyl-sn-glycerol 3-phosphate [cytosol] | several | - | - | -
2-Acyl-sn-glycero-3-phosphatidate (n-C18:0) transporter via facilitated diffusion (periplasm) | 2-octadecanoyl-sn-glycerol 3-phosphate [periplasm] => 2-octadecanoyl-sn-glycerol 3-phosphate [cytosol] | several | - | - | -
2-Acyl-sn-glycero-3-phosphatidate (n-C18:1) transporter via facilitated diffusion (periplasm) | 2-octadec-11-enoyl-sn-glycerol 3-phosphate [periplasm] => 2-octadec-11-enoyl-sn-glycerol 3-phosphate [cytosol] | several | - | - | -
2-Acyl-sn-glycero-3-phosphoethanolamine (n-C12:0) transporter via facilitated diffusion (periplasm) | 2-Acyl-sn-glycero-3-phosphoethanolamine (n-C12:0) [periplasm] => 2-Acyl-sn-glycero-3-phosphoethanolamine (n-C12:0) [cytosol] | several | - | - | -
2-Acyl-sn-glycero-3-phosphoethanolamine (n-C14:0) transporter via facilitated diffusion (periplasm) | 2-Acyl-sn-glycero-3-phosphoethanolamine (n-C14:0) [periplasm] => 2-Acyl-sn-glycero-3-phosphoethanolamine (n-C14:0) [cytosol] | several | - | - | -
2-Acyl-sn-glycero-3-phosphoethanolamine (n-C14:1) transporter via facilitated diffusion (periplasm) | 2-Acyl-sn-glycero-3-phosphoethanolamine (n-C14:1) [periplasm] => 2-Acyl-sn-glycero-3-phosphoethanolamine (n-C14:1) [cytosol] | several | - | - | -
2-Acyl-sn-glycero-3-phosphoethanolamine (n-C16:0) transporter via facilitated diffusion (periplasm) | 2-Acyl-sn-glycero-3-phosphoethanolamine (n-C16:0) [periplasm] => 2-Acyl-sn-glycero-3-phosphoethanolamine (n-C16:0) [cytosol] | several | - | - | -
2-Acyl-sn-glycero-3-phosphoethanolamine (n-C16:1) transporter via facilitated diffusion (periplasm) | 2-Acyl-sn-glycero-3-phosphoethanolamine (n-C16:1) [periplasm] => 2-Acyl-sn-glycero-3-phosphoethanolamine (n-C16:1) [cytosol] | several | - | - | -
2-Acyl-sn-glycero-3-phosphoethanolamine (n-C18:0) transporter via facilitated diffusion (periplasm) | 2-Acyl-sn-glycero-3-phosphoethanolamine (n-C18:0) [periplasm] => 2-Acyl-sn-glycero-3-phosphoethanolamine (n-C18:0) [cytosol] | several | - | - | -
2-Acyl-sn-glycero-3-phosphoethanolamine (n-C18:1) transporter via facilitated diffusion (periplasm) | 2-Acyl-sn-glycero-3-phosphoethanolamine (n-C18:1) [periplasm] => 2-Acyl-sn-glycero-3-phosphoethanolamine (n-C18:1) [cytosol] | several | - | - | -
2-Acyl-sn-glycero-3-phosphoglycerol (n-C12:0) transporter via facilitated diffusion (periplasm) | 2-Acyl-sn-glycero-3-phosphoglycerol (n-C12:0) [periplasm] => 2-Acyl-sn-glycero-3-phosphoglycerol (n-C12:0) [cytosol] | several | - | - | -
2-Acyl-sn-glycero-3-phosphoglycerol (n-C14:0) transporter via facilitated diffusion (periplasm) | 2-Acyl-sn-glycero-3-phosphoglycerol (n-C14:0) [periplasm] => 2-Acyl-sn-glycero-3-phosphoglycerol (n-C14:0) [cytosol] | several | - | - | -
2-Acyl-sn-glycero-3-phosphoglycerol (n-C14:1) transporter via facilitated diffusion (periplasm) | 2-Acyl-sn-glycero-3-phosphoglycerol (n-C14:1) [periplasm] => 2-Acyl-sn-glycero-3-phosphoglycerol (n-C14:1) [cytosol] | several | - | - | -
2-Acyl-sn-glycero-3-phosphoglycerol (n-C16:0) transporter via facilitated diffusion (periplasm) | 2-Acyl-sn-glycero-3-phosphoglycerol (n-C16:0) [periplasm] => 2-Acyl-sn-glycero-3-phosphoglycerol (n-C16:0) [cytosol] | several | - | - | -
2-Acyl-sn-glycero-3-phosphoglycerol (n-C16:1) transporter via facilitated diffusion (periplasm) | 2-Acyl-sn-glycero-3-phosphoglycerol (n-C16:1) [periplasm] => 2-Acyl-sn-glycero-3-phosphoglycerol (n-C16:1) [cytosol] | several | - | - | -
2-Acyl-sn-glycero-3-phosphoglycerol (n-C18:0) transporter via facilitated diffusion (periplasm) | 2-Acyl-sn-glycero-3-phosphoglycerol (n-C18:0) [periplasm] => 2-Acyl-sn-glycero-3-phosphoglycerol (n-C18:0) [cytosol] | several | - | - | -
2-Acyl-sn-glycero-3-phosphoglycerol (n-C18:1) transporter via facilitated diffusion (periplasm) | 2-Acyl-sn-glycero-3-phosphoglycerol (n-C18:1) [periplasm] => 2-Acyl-sn-glycero-3-phosphoglycerol (n-C18:1) [cytosol] | several | - | - | -
3OXOADPt LPAREN pp RPAREN | H+ [periplasm] + 3-Oxoadipate [periplasm] <=> H+ [cytosol] + 3-Oxoadipate [cytosol] | several | - | - | -
N-Acetyl-D-glucosamine transport via PEP:Pyr PTS  (periplasm) | Phosphoenolpyruvate [cytosol] + N-Acetyl-D-glucosamine [periplasm] => N-Acetyl-D-glucosamine 6-phosphate [cytosol] + Pyruvate [cytosol] | several | - | NZ_CP070062_1_3049 or NZ_CP070062_1_900 or (NZ_CP070062_1_3049 and NZ_CP070062_1_900) or (NZ_CP070062_1_326 and NZ_CP070062_1_900) | -
N-acetyl-D-mannosamine transport via PTS  (periplasm) | Phosphoenolpyruvate [cytosol] + N-Acetyl-D-mannosamine [periplasm] => N-Acetyl-D-mannosamine 6-phosphate [cytosol] + Pyruvate [cytosol] | several | - | NZ_CP070062_1_3049 or NZ_CP070062_1_900 or (NZ_CP070062_1_3049 and NZ_CP070062_1_900) | -
Acetate reversible transport via proton symport (periplasm) | Acetate [periplasm] + H+ [periplasm] <=> Acetate [cytosol] + H+ [cytosol] | several | - | NZ_CP070062_1_1539 | -
Adenine transport via proton symport (reversible) (periplasm) | Adenine [periplasm] + H+ [periplasm] <=> Adenine [cytosol] + H+ [cytosol] | several | - | NZ_CP070062_1_3050 | -
L-alanine transport via ABC system (periplasm) | ATP [cytosol] + H2O [cytosol] + L-Alanine [periplasm] => ADP [cytosol] + L-Alanine [cytosol] + H+ [cytosol] + Phosphate [cytosol] | several | - | NZ_CP070062_1_908 | -
D-alanyl-D-alanine (DalaDala) transport via ABC system (periplasm) | ATP [cytosol] + H2O [cytosol] + D-Alanyl-D-alanine [periplasm] => ADP [cytosol] + D-Alanyl-D-alanine [cytosol] + H+ [cytosol] + Phosphate [cytosol] | several | - | NZ_CP070062_1_298 or NZ_CP070062_1_299 or (NZ_CP070062_1_298 and NZ_CP070062_1_299) or (NZ_CP070062_1_1486 and NZ_CP070062_1_297 and NZ_CP070062_1_3103) or (NZ_CP070062_1_297 and NZ_CP070062_1_301 and NZ_CP070062_1_3105) or (NZ_CP070062_1_1486 and NZ_CP070062_1_297 and NZ_CP070062_1_3103 and NZ_CP070062_1_3105) | -
L-alanine transport in via sodium symport (periplasm) | L-Alanine [periplasm] + Sodium [periplasm] => L-Alanine [cytosol] + Sodium [cytosol] | several | - | NZ_CP070062_1_573 | -
Allantoin transport in via proton symport (periplasm) | Allantoin [periplasm] + H+ [periplasm] <=> Allantoin [cytosol] + H+ [cytosol] | several | - | - | -
Arbutin transport via PEP:Pyr PTS (periplasm) | Phosphoenolpyruvate [cytosol] + Arbutin [periplasm] => Arbutin 6-phosphate [cytosol] + Pyruvate [cytosol] | several | - | NZ_CP070062_1_3049 and NZ_CP070062_1_900 | -
L-ascorbate transport via PEP:Pyr PTS (periplasm) | Phosphoenolpyruvate [cytosol] + L-Ascorbate [periplasm] => L-ascorbate-6-phosphate [cytosol] + Pyruvate [cytosol] | several | - | NZ_CP070062_1_3049 or (NZ_CP070062_1_3049 and NZ_CP070062_1_900) | -
L-aspartate transport via ABC system (periplasm) | ATP [cytosol] + H2O [cytosol] + L-Aspartate [periplasm] => ADP [cytosol] + L-Aspartate [cytosol] + H+ [cytosol] + Phosphate [cytosol] | several | 3.6.3.21 | NZ_CP070062_1_802 | -
Aspartate transport via proton symport (2 H) (periplasm) | L-Aspartate [periplasm] + 2 H+ [periplasm] => L-Aspartate [cytosol] + 2 H+ [cytosol] | several | - | NZ_CP070062_1_1539 | -
L-aspartate transport in via proton symport (periplasm) | L-Aspartate [periplasm] + H+ [periplasm] => L-Aspartate [cytosol] + H+ [cytosol] | several | - | NZ_CP070062_1_1539 | -
Bicarbonate transport via ABC system (periplasm) | ATP [cytosol] + H2O [cytosol] + Bicarbonate [periplasm] => ADP [cytosol] + H+ [cytosol] + Bicarbonate [cytosol] + Phosphate [cytosol] | several | - | NZ_CP070062_1_81 | -
Butyrate transport via proton symport, reversible (periplasm) | Butyrate (n-C4:0) [periplasm] + H+ [periplasm] <=> Butyrate (n-C4:0) [cytosol] + H+ [cytosol] | several | - | - | -
Butyrate transport via sodium symport (periplasm) | Butyrate (n-C4:0) [periplasm] + Sodium [periplasm] => Butyrate (n-C4:0) [cytosol] + Sodium [cytosol] | several | - | - | -
Benzoate transport in via proton symport (periplasm) | H+ [periplasm] + Benzoate [periplasm] => H+ [cytosol] + Benzoate [cytosol] | several | - | NZ_CP070062_1_1539 | -
Calcium transport via ABC system (periplasm) | ATP [cytosol] + H2O [cytosol] + Calcium [periplasm] => ADP [cytosol] + Calcium [cytosol] + H+ [cytosol] + Phosphate [cytosol] | several | 3.6.3.8 | - | -
Catechol transport via diffusion   periplasm | Catechol [periplasm] <=> Catechol [cytosol] | several | - | - | -
Cellobiose transport via PEPPyr PTS | Phosphoenolpyruvate [cytosol] + Cellobiose [extracellular space] => Pyruvate [cytosol] + 6pgg c [cytosol] | several | - | NZ_CP070062_1_2526 and NZ_CP070062_1_3049 | -
L-Cysteinylglycine (Cys-Gly) transport via ABC system (periplasm) | ATP [cytosol] + H2O [cytosol] + Cys-Gly [periplasm] => ADP [cytosol] + Cys-Gly [cytosol] + H+ [cytosol] + Phosphate [cytosol] | several | - | (NZ_CP070062_1_1486 and NZ_CP070062_1_297 and NZ_CP070062_1_3103) or (NZ_CP070062_1_297 and NZ_CP070062_1_301 and NZ_CP070062_1_3105) or (NZ_CP070062_1_1486 and NZ_CP070062_1_297 and NZ_CP070062_1_3103 and NZ_CP070062_1_3105) | -
Choline transport via ABC system (periplasm) | ATP [cytosol] + H2O [cytosol] + Choline [periplasm] => ADP [cytosol] + Choline [cytosol] + H+ [cytosol] + Phosphate [cytosol] | several | - | NZ_CP070062_1_2037 or NZ_CP070062_1_2728 | -
P-cresol transport out via proton antiport (periplasm) | P-Cresol [cytosol] + H+ [periplasm] => H+ [cytosol] + P-Cresol [periplasm] | several | - | - | -
L-carnitine transport via ABC system (periplasm) | ATP [cytosol] + H2O [cytosol] + L-Carnitine [periplasm] => ADP [cytosol] + L-Carnitine [cytosol] + H+ [cytosol] + Phosphate [cytosol] | several | - | NZ_CP070062_1_2037 or NZ_CP070062_1_2139 or NZ_CP070062_1_802 | -
L-carnitine outward transport (H+ antiport) | L-Carnitine [periplasm] + H+ [periplasm] <=> L-Carnitine [cytosol] + H+ [cytosol] | several | - | - | -
D-carnitine transport via ABC system (periplasm) | ATP [cytosol] + H2O [cytosol] + D-Carnitine [periplasm] => ADP [cytosol] + D-Carnitine [cytosol] + H+ [cytosol] + Phosphate [cytosol] | several | - | NZ_CP070062_1_2139 or NZ_CP070062_1_802 | -
D-carnitine outward transport (H+ antiport) | D-Carnitine [periplasm] + H+ [periplasm] <=> D-Carnitine [cytosol] + H+ [cytosol] | several | - | - | -
Carnitine/butyrobetaine antiporter (periplasm) | Gamma-butyrobetaine [cytosol] + L-Carnitine [periplasm] => L-Carnitine [cytosol] + Gamma-butyrobetaine [periplasm] | several | - | - | -
Cytosine transport in via proton symport (periplasm) | Cytosine [periplasm] + H+ [periplasm] => Cytosine [cytosol] + H+ [cytosol] | several | - | NZ_CP070062_1_1513 | -
Copper transport via ABC system (periplasm) | ATP [cytosol] + H2O [cytosol] + Cu2+ [periplasm] => ADP [cytosol] + Cu2+ [cytosol] + H+ [cytosol] + Phosphate [cytosol] | several | 3.6.3.4 | NZ_CP070062_1_145 and NZ_CP070062_1_920 | -
D-alanine transport in via proton symport (periplasm) | D-Alanine [periplasm] + H+ [periplasm] => D-Alanine [cytosol] + H+ [cytosol] | several | - | - | -
Deoxy D ribose transport via proton symport periplasm | H+ [periplasm] + Deoxyribose [periplasm] <=> H+ [cytosol] + Deoxyribose [cytosol] | several | - | - | -
Formaldehyde transport via diffusion (periplasm) | Formaldehyde [periplasm] <=> Formaldehyde [cytosol] | several | - | none (spontaneous) | -
Iron (II) transport via ABC system (GTP) (periplasm) | GTP [cytosol] + H2O [cytosol] + Fe2+ [periplasm] => Fe2+ [cytosol] + GDP [cytosol] + H+ [cytosol] + Phosphate [cytosol] | several | - | NZ_CP070062_1_269 | -
Iron (III) transport via ABC system (GTP) (periplasm) | GTP [cytosol] + H2O [cytosol] + Fe3+ [periplasm] => Fe3+ [cytosol] + GDP [cytosol] + H+ [cytosol] + Phosphate [cytosol] | several | - | NZ_CP070062_1_269 | -
Formate transport via diffusion (cytoplasm to periplasm) | Formate [cytosol] => Formate [periplasm] | several | - | - | -
Fructoselysine transport via proton symport (periplasm) | Fructoselysine [periplasm] + H+ [periplasm] => Fructoselysine [cytosol] + H+ [cytosol] | several | - | - | -
Fructose transport via PEP:Pyr PTS (f6p generating) (periplasm) | Phosphoenolpyruvate [cytosol] + D-Fructose [periplasm] => D-Fructose 6-phosphate [cytosol] + Pyruvate [cytosol] | several | - | NZ_CP070062_1_3049 or NZ_CP070062_1_900 or (NZ_CP070062_1_3049 and NZ_CP070062_1_900) | -
D-fructose transport via PEP:Pyr PTS (periplasm) | Phosphoenolpyruvate [cytosol] + D-Fructose [periplasm] => D-Fructose 1-phosphate [cytosol] + Pyruvate [cytosol] | several | - | (NZ_CP070062_1_1088 and NZ_CP070062_1_900) or (NZ_CP070062_1_3048 and NZ_CP070062_1_3049) or (NZ_CP070062_1_3049 and NZ_CP070062_1_900) | -
D-fructuronate transport via proton symport, reversible (periplasm) | D-Fructuronate [periplasm] + H+ [periplasm] <=> D-Fructuronate [cytosol] + H+ [cytosol] | several | - | - | -
Fumarate transport via proton symport (2 H) (periplasm) | Fumarate [periplasm] + 2 H+ [periplasm] => Fumarate [cytosol] + 2 H+ [cytosol] | several | - | NZ_CP070062_1_1539 | -
Succinate:fumarate antiporter (periplasm) | Succinate [cytosol] + Fumarate [periplasm] <=> Fumarate [cytosol] + Succinate [periplasm] | several | - | - | -
Succinate transport via proton symport (2 H) (periplasm) | 2 H+ [periplasm] + Succinate [periplasm] => 2 H+ [cytosol] + Succinate [cytosol] | several | - | NZ_CP070062_1_1539 | -
Succinate transport out via proton antiport (periplasm) | Succinate [cytosol] + H+ [periplasm] => H+ [cytosol] + Succinate [periplasm] | several | - | - | -
Tartrate/succinate antiporter (periplasm) | Succinate [cytosol] + L-tartrate [periplasm] <=> L-tartrate [cytosol] + Succinate [periplasm] | several | - | - | -
Sn-glycerol-3-phosphocholine transport via ABC system (periplasm) | ATP [cytosol] + H2O [cytosol] + Sn-Glycero-3-phosphocholine [periplasm] => ADP [cytosol] + Sn-Glycero-3-phosphocholine [cytosol] + H+ [cytosol] + Phosphate [cytosol] | several | - | NZ_CP070062_1_976 | -
Sn-glycerol-3-phosphoethanolamine transport via ABC system (periplasm) | ATP [cytosol] + H2O [cytosol] + Sn-Glycero-3-phosphoethanolamine [periplasm] => ADP [cytosol] + Sn-Glycero-3-phosphoethanolamine [cytosol] + H+ [cytosol] + Phosphate [cytosol] | several | - | NZ_CP070062_1_976 | -
Sn-glycerol-3-phosphoglycerol transport via ABC system (periplasm) | ATP [cytosol] + H2O [cytosol] + Glycerophosphoglycerol [periplasm] => ADP [cytosol] + Glycerophosphoglycerol [cytosol] + H+ [cytosol] + Phosphate [cytosol] | several | - | NZ_CP070062_1_976 | -
Sn-glycerol-3-phosphoethanolamine transport via ABC system (periplasm) | ATP [cytosol] + H2O [cytosol] + Sn-Glycero-3-phospho-1-inositol [periplasm] => ADP [cytosol] + Sn-Glycero-3-phospho-1-inositol [cytosol] + H+ [cytosol] + Phosphate [cytosol] | several | - | NZ_CP070062_1_976 | -
Sn-glycerol-3-phosphoserine transport via ABC system (periplasm) | ATP [cytosol] + H2O [cytosol] + Glycerophosphoserine [periplasm] => ADP [cytosol] + Glycerophosphoserine [cytosol] + H+ [cytosol] + Phosphate [cytosol] | several | - | NZ_CP070062_1_976 | -
D-galactose transport via ABC system (periplasm) | ATP [cytosol] + H2O [cytosol] + D-Galactose [periplasm] => ADP [cytosol] + D-Galactose [cytosol] + H+ [cytosol] + Phosphate [cytosol] | several | 3.6.3.17 | (NZ_CP070062_1_1802 and NZ_CP070062_1_1803) or (NZ_CP070062_1_1802 and NZ_CP070062_1_1804) or (NZ_CP070062_1_2476 and NZ_CP070062_1_2477) or (NZ_CP070062_1_2477 and NZ_CP070062_1_2478) or (NZ_CP070062_1_1802 and NZ_CP070062_1_1803 and NZ_CP070062_1_1804) or (NZ_CP070062_1_2476 and NZ_CP070062_1_2477 and NZ_CP070062_1_2478) or (NZ_CP070062_1_2476 and NZ_CP070062_1_2477 and NZ_CP070062_1_2479) or (NZ_CP070062_1_2476 and NZ_CP070062_1_2478 and NZ_CP070062_1_2479) or (NZ_CP070062_1_2477 and NZ_CP070062_1_2478 and NZ_CP070062_1_2479) or (NZ_CP070062_1_2476 and NZ_CP070062_1_2477 and NZ_CP070062_1_2478 and NZ_CP070062_1_2479) | -
D-glucosamine transport via PEP:Pyr PTS (periplasm) | Phosphoenolpyruvate [cytosol] + D-Glucosamine [periplasm] => D-Glucosamine 6-phosphate [cytosol] + Pyruvate [cytosol] | several | - | NZ_CP070062_1_3049 or NZ_CP070062_1_900 or (NZ_CP070062_1_3049 and NZ_CP070062_1_900) | -
D-glucose transport via ABC system (periplasm) | ATP [cytosol] + H2O [cytosol] + D-Glucose [periplasm] => ADP [cytosol] + D-Glucose [cytosol] + H+ [cytosol] + Phosphate [cytosol] | several | 3.6.3.17 | NZ_CP070062_1_1177 or (NZ_CP070062_1_1802 and NZ_CP070062_1_1803) or (NZ_CP070062_1_1802 and NZ_CP070062_1_1804) or (NZ_CP070062_1_1802 and NZ_CP070062_1_1803 and NZ_CP070062_1_1804) | -
D-gluconate transport via proton symport, reversible (periplasm) | D-Gluconate [periplasm] + H+ [periplasm] <=> D-Gluconate [cytosol] + H+ [cytosol] | several | - | NZ_CP070062_1_1017 | -
D-glucose transport via PEP:Pyr PTS (periplasm) | Phosphoenolpyruvate [cytosol] + D-Glucose [periplasm] => D-Glucose 6-phosphate [cytosol] + Pyruvate [cytosol] | several | - | NZ_CP070062_1_3049 or NZ_CP070062_1_900 or (NZ_CP070062_1_3049 and NZ_CP070062_1_900) | -
D-glucuronate transport via proton symport, reversible (periplasm) | D-Glucuronate [periplasm] + H+ [periplasm] <=> D-Glucuronate [cytosol] + H+ [cytosol] | several | - | - | -
L-glutamine transport via ABC system (periplasm) | ATP [cytosol] + H2O [cytosol] + L-Glutamine [periplasm] => ADP [cytosol] + L-Glutamine [cytosol] + H+ [cytosol] + Phosphate [cytosol] | several | 3.6.3.21 | NZ_CP070062_1_908 or (NZ_CP070062_1_2500 and NZ_CP070062_1_2859) or (NZ_CP070062_1_1092 and NZ_CP070062_1_1093 and NZ_CP070062_1_2271) or (NZ_CP070062_1_1092 and NZ_CP070062_1_2271 and NZ_CP070062_1_2498) | -
L-glutamate transport via ABC system (periplasm) | ATP [cytosol] + H2O [cytosol] + L-Glutamate [periplasm] => ADP [cytosol] + L-Glutamate [cytosol] + H+ [cytosol] + Phosphate [cytosol] | several | 3.6.3.21 | NZ_CP070062_1_802 | -
L-glutamate transport via proton symport, reversible (periplasm) | L-Glutamate [periplasm] + H+ [periplasm] <=> L-Glutamate [cytosol] + H+ [cytosol] | several | - | NZ_CP070062_1_1539 | -
Glycine betaine transport via ABC system (periplasm) | ATP [cytosol] + H2O [cytosol] + Glycine betaine [periplasm] => ADP [cytosol] + Glycine betaine [cytosol] + H+ [cytosol] + Phosphate [cytosol] | several | - | NZ_CP070062_1_2037 or NZ_CP070062_1_2728 | -
Sn-Glycerol 3-phosphate transport via ABC system (periplasm) | ATP [cytosol] + H2O [cytosol] + Glycerol 3-phosphate [periplasm] => ADP [cytosol] + Glycerol 3-phosphate [cytosol] + H+ [cytosol] + Phosphate [cytosol] | several | 3.6.3.20 | NZ_CP070062_1_976 | -
Glycerol transport via channel (periplasm) | Glycerol [cytosol] <=> Glycerol [periplasm] | several | - | none (spontaneous) | -
Glycine transport in via sodium symport (periplasm) | Glycine [periplasm] + Sodium [periplasm] => Glycine [cytosol] + Sodium [cytosol] | several | - | NZ_CP070062_1_573 | -
Guanine transport in via proton symport (periplasm) | Guanine [periplasm] + H+ [periplasm] => Guanine [cytosol] + H+ [cytosol] | several | - | NZ_CP070062_1_3050 | -
Guanine transport via diffusion (periplasm) | Guanine [periplasm] <=> Guanine [cytosol] | several | - | - | -
H2O transport via diffusion (periplasm) | H2O [periplasm] <=> H2O [cytosol] | several | - | none (spontaneous) | -
L-histidine transport via ABC system (periplasm) | ATP [cytosol] + H2O [cytosol] + L-Histidine [periplasm] => ADP [cytosol] + H+ [cytosol] + L-Histidine [cytosol] + Phosphate [cytosol] | several | 3.6.3.21 | NZ_CP070062_1_2271 or NZ_CP070062_1_908 or (NZ_CP070062_1_2500 and NZ_CP070062_1_2859) | -
Hypoxanthine transport in via proton symport (periplasm) | H+ [periplasm] + Hypoxanthine [periplasm] => H+ [cytosol] + Hypoxanthine [cytosol] | several | - | NZ_CP070062_1_3050 | -
Hypoxanthine transport (periplasm) | Hypoxanthine [periplasm] <=> Hypoxanthine [cytosol] | several | - | - | -
L-isoleucine transport via ABC system (periplasm) | ATP [cytosol] + H2O [cytosol] + L-Isoleucine [periplasm] => ADP [cytosol] + H+ [cytosol] + L-Isoleucine [cytosol] + Phosphate [cytosol] | several | - | NZ_CP070062_1_908 | -
L-isoleucine reversible transport via proton symport (periplasm) | H+ [periplasm] + L-Isoleucine [periplasm] <=> H+ [cytosol] + L-Isoleucine [cytosol] | several | - | - | -
KDO(2)-lipid IV A transport via ABC system (periplasm) | ATP [cytosol] + H2O [cytosol] + KDO(2)-lipid IV(A) [cytosol] => ADP [cytosol] + H+ [cytosol] + Phosphate [cytosol] + KDO(2)-lipid IV(A) [periplasm] | several | - | NZ_CP070062_1_1011 or NZ_CP070062_1_1894 | -
L-alanyl-D-glutamate transport in via proton symport (periplasm) | L-alanine-D-glutamate [periplasm] + H+ [periplasm] => L-alanine-D-glutamate [cytosol] + H+ [cytosol] | several | - | NZ_CP070062_1_2 or NZ_CP070062_1_2867 | -
L-alanyl-L-glutamate transport in via proton symport (periplasm) | L-alanine-L-glutamate [periplasm] + H+ [periplasm] => L-alanine-L-glutamate [cytosol] + H+ [cytosol] | several | - | NZ_CP070062_1_2 or NZ_CP070062_1_2867 | -
Lactose transport via proton aniport (periplasm) | Lactose [cytosol] + H+ [periplasm] => H+ [cytosol] + Lactose [periplasm] | several | - | - | -
L-leucine transport via ABC system (periplasm) | ATP [cytosol] + H2O [cytosol] + L-Leucine [periplasm] => ADP [cytosol] + H+ [cytosol] + L-Leucine [cytosol] + Phosphate [cytosol] | several | - | NZ_CP070062_1_908 | -

Subsystem: Transport, Inner Membrane